Pathway: RNA polymerase - Yersinia pestis Harbin35
KEGG pathway ypj03020
Organism: Yersinia pestis Harbin35 (Prokaryotes > Bacteria > Enterobacteria > Yersinia)
Derived from the reference map by orthology, which does not show that the pathway is active here.
Class: Genetic Information Processing > Transcription

## Genes
  rpoB (CH55_3280): DNA-directed RNA polymerase, beta subunit [K03043; EC 2.7.7.6]
  rpoC (CH55_3281): DNA-directed RNA polymerase, beta' subunit [K03046; EC 2.7.7.6]
  rpoA (CH55_2973): DNA-directed RNA polymerase, alpha subunit [K03040; EC 2.7.7.6]
  rpoZ (CH55_2999): DNA-directed RNA polymerase, omega subunit [K03060; EC 2.7.7.6]
